One subsystem of model_Tgondii_sampler (BioSystemsUM/merlinv4_paper), a genome-scale metabolic model of Toxoplasma gondii ME49: 3 reactions and 2 genes.

1. (2-Naphthyl)methanol + NAD+ <=> 2-Naphthaldehyde + NADH + H+, EC 1.1.1.1
   (2-Naphthyl)methanol + NAD+ <=> H+ + NADH + 2-Naphthaldehyde  (inside)
   Genes: TGME49_311780

2. Benzoylacetyl-CoA + CoA <=> Benzoyl-CoA + Acetyl-CoA, EC 2.3.1.16
   Benzoylacetyl-CoA + CoA <=> Benzoyl-CoA + Acetyl-CoA  (inside)
   Genes: TGME49_273740

3. 1-Hydroxymethylnaphthalene + NAD+ <=> 1-Naphthaldehyde + NADH + H+, EC 1.1.1.1
   1-Hydroxymethylnaphthalene + NAD+ <=> H+ + 1-Naphthaldehyde + NADH  (inside)
   Genes: TGME49_311780

Genes: TGME49_311780, TGME49_273740

Subsystem: Degradation of aromatic compounds